EMBL GEMs Prevotella aurantiaca JCM 15754: Citric Acid Cycle
Organism: Prevotella aurantiaca JCM 15754
5 reactions and 7 genes.
The model file names no subsystems; reactions are grouped by the subsystem or pathway that their identifiers have in BiGG, VMH, KEGG or MetaCyc, so a group may be only a fragment of its pathway.

- CoA + S Succinyldihydrolipoamide → Succinyl-CoA + Dihydrolipoamide in the cytosol. Oxoglutarate dehydrogenase (dihydrolipoamide S-succinyltransferase) (EC 2.3.1.61), no gene assigned.
- ATP + CoA + Succinate ⇌ ADP + Phosphate + Succinyl-CoA in the cytosol. Succinyl-CoA synthetase (ADP-forming) (EC 6.2.1.5), encoded by WP_025001199.1 and WP_025001200.1.
- Fumarate + H2O ⇌ L-Malate in the cytosol. Fumarase (EC 4.2.1.2), encoded by WP_025001008.1 or (WP_025000158.1 and HXN26_RS00840).
- L-Malate + NAD+ ⇌ H+ + NADH + Oxaloacetate in the cytosol. Malate dehydrogenase (EC 1.1.1.37), encoded by WP_025001310.1.
- 2-Oxoglutarate + H+ → CO2 + Succinic semialdehyde in the cytosol. 2 oxoglutarate decarboxylase (EC 4.1.1.71), encoded by WP_025000752.1.

Genes: WP_025001008.1, WP_025000158.1, HXN26_RS00840, WP_025001310.1, WP_025000752.1, WP_025001199.1, WP_025001200.1